A KEGG organism pathway
Organism: Pyrobaculum oguniense (Prokaryotes > Archaea > Thermoproteota > Pyrobaculum) (part 3 of 5)
Genes are placed on KEGG's reference pathway by orthology. The organism may not use every step.

Reaction sequence 35 (genes listed for only part of it):
3) Precorrin 3A <=> Precorrin 3B. Reaction R05217. No gene is listed for this step.
4) Precorrin 3B <=> Precorrin 4. S-Adenosyl-L-methionine + Precorrin 3B <=> S-Adenosyl-L-homocysteine + Precorrin 4 (R05180, EC 2.1.1.131). Catalysed by precorrin-3B C17-methyltransferase / cobalt-factor III methyltransferase: Pogu_1288.
5) Precorrin 4 <=> Precorrin 5. S-Adenosyl-L-methionine + Precorrin 4 <=> S-Adenosyl-L-homocysteine + Precorrin 5 (R05181, EC 2.1.1.133). Catalysed by precorrin-4/cobalt-precorrin-4 C11-methyltransferase: Pogu_1284.
6) Precorrin 5 <=> Precorrin 6X. Reaction R05219. No gene is listed for this step.
7) Precorrin 6X <=> Precorrin 6Y. Reaction R05150. No gene is listed for this step.
8) Precorrin 6Y <=> Precorrin 8X. Reaction R05149. No gene is listed for this step.
9) Precorrin 8X <=> Hydrogenobyrinate (R05177, EC 5.4.99.61). Catalysed by precorrin-8X/cobalt-precorrin-8 methylmutase: Pogu_1289.
10) Hydrogenobyrinate <=> Hydrogenobyrinate a,c diamide. Hydrogenobyrinate + 2 L-Glutamine + 2 ATP + 2 H2O <=> Hydrogenobyrinate a,c diamide + 2 Orthophosphate + 2 L-Glutamate + 2 ADP (R05224, EC 6.3.5.9). Catalysed by cobyrinic acid a,c-diamide synthase: Pogu_1018.
11) Hydrogenobyrinate a,c diamide <=> Cob(II)yrinate a,c diamide. Reaction R05227. No gene is listed for this step.

Reaction sequence 36 (genes listed for only part of it):
1) GTP <=> Formamidopyrimidine nucleoside triphosphate. GTP + H2O <=> Formamidopyrimidine nucleoside triphosphate (R00428, EC 3.5.4.16). Catalysed by GTP cyclohydrolase IA: Pogu_2765.
2) Formamidopyrimidine nucleoside triphosphate <=> 2,5-Diaminopyrimidine nucleoside triphosphate. Formamidopyrimidine nucleoside triphosphate + H2O <=> 2,5-Diaminopyrimidine nucleoside triphosphate + Formate (R05046, EC 3.5.4.16). Catalysed by GTP cyclohydrolase IA: Pogu_2765.
3) 2,5-Diaminopyrimidine nucleoside triphosphate <=> 2,5-Diamino-6-(5'-triphosphoryl-3',4'-trihydroxy-2'-oxopentyl)-amino-4-oxopyrimidine (R05048, EC 3.5.4.16). Catalysed by GTP cyclohydrolase IA: Pogu_2765.
4) 2,5-Diamino-6-(5'-triphosphoryl-3',4'-trihydroxy-2'-oxopentyl)-amino-4-oxopyrimidine <=> 7,8-Dihydroneopterin 3'-triphosphate. 7,8-Dihydroneopterin 3'-triphosphate + H2O <=> 2,5-Diamino-6-(5'-triphosphoryl-3',4'-trihydroxy-2'-oxopentyl)-amino-4-oxopyrimidine (R04639, EC 3.5.4.16). Catalysed by GTP cyclohydrolase IA: Pogu_2765.
5) 7,8-Dihydroneopterin 3'-triphosphate <=> 6-Carboxy-5,6,7,8-tetrahydropterin. Reaction R09959. No gene is listed for this step.
6) 6-Carboxy-5,6,7,8-tetrahydropterin <=> 7-Carboxy-7-carbaguanine. 6-Carboxy-5,6,7,8-tetrahydropterin <=> 7-Carboxy-7-carbaguanine + Ammonia (R10002, EC 4.3.99.3). Catalysed by 7-carboxy-7-deazaguanine synthase: Pogu_1182.
7) 7-Carboxy-7-carbaguanine <=> 7-Cyano-7-carbaguanine. 2 ATP + Ammonia + 7-Carboxy-7-carbaguanine <=> 2 AMP + 2 Diphosphate + 7-Cyano-7-carbaguanine (R09978, EC 6.3.4.20). Catalysed by 7-cyano-7-deazaguanine synthase: Pogu_2781.
8) 7-Cyano-7-carbaguanine <=> 7-Aminomethyl-7-carbaguanine. Reaction R07605. No gene is listed for this step.

Reaction sequence 37 (genes listed for only part of it):
1) UDP <=> dUDP. Reaction R02018 (Pogu_0468), as in step 7 of reaction sequence 31.
2) dUDP <=> dUTP. Reaction R02331 (Pogu_1703), as in step 8 of reaction sequence 31.
3) dUTP <=> dUMP. Reaction R02100. No gene is listed for this step.
4) dUMP <=> dTMP. 5,10-Methylenetetrahydrofolate + dUMP + NADPH + H+ <=> Tetrahydrofolate + dTMP + NADP+ (R06613, EC 2.1.1.148). Catalysed by thymidylate synthase (FAD): Pogu_1633.
5) dTMP <=> dTDP. ATP + dTMP <=> ADP + dTDP (R02094, EC 2.7.4.9). Catalysed by dTMP kinase: Pogu_2328.
6) dTDP <=> dTTP. ATP + dTDP <=> ADP + dTTP (R02093, EC 2.7.4.6). Catalysed by nucleoside-diphosphate kinase: Pogu_1703.

Reaction sequence 38 (genes listed for only part of it):
1) GTP <=> 2,5-Diamino-6-(5-phospho-D-ribosylamino)pyrimidin-4(3H)-one. Reaction R00425. No gene is listed for this step.
2) 2,5-Diamino-6-(5-phospho-D-ribosylamino)pyrimidin-4(3H)-one => 2,5-Diamino-6-(5-phospho-D-ribitylamino)pyrimidin-4(3H)-one. 2,5-Diamino-6-(5-phospho-D-ribosylamino)pyrimidin-4(3H)-one + NADH + H+ <=> 2,5-Diamino-6-(5-phospho-D-ribitylamino)pyrimidin-4(3H)-one + NAD+ (R09375, EC 1.1.1.302). Catalysed by 2,5-diamino-6-(ribosylamino)-4(3H)-pyrimidinone 5'-phosphate reductase: Pogu_0862. Alternatively: 2,5-Diamino-6-(5-phospho-D-ribosylamino)pyrimidin-4(3H)-one + NADPH + H+ <=> 2,5-Diamino-6-(5-phospho-D-ribitylamino)pyrimidin-4(3H)-one + NADP+ (R09376, EC 1.1.1.302). Catalysed by 2,5-diamino-6-(ribosylamino)-4(3H)-pyrimidinone 5'-phosphate reductase: Pogu_0862.
3) 2,5-Diamino-6-(5-phospho-D-ribitylamino)pyrimidin-4(3H)-one <=> 5-Amino-6-(5'-phospho-D-ribitylamino)uracil. Reaction R09377. No gene is listed for this step.
4) 5-Amino-6-(5'-phospho-D-ribitylamino)uracil <=> 5-Amino-6-(1-D-ribitylamino)uracil. Reaction R07280. No gene is listed for this step.
5) New starting compound: D-Ribulose 5-phosphate <=> L-3,4-Dihydroxybutan-2-one 4-phosphate. D-Ribulose 5-phosphate <=> L-3,4-Dihydroxybutan-2-one 4-phosphate + Formate (R07281, EC 4.1.99.12). Catalysed by 3,4-dihydroxy 2-butanone 4-phosphate synthase: Pogu_0861.
6) 5-Amino-6-(1-D-ribitylamino)uracil + L-3,4-Dihydroxybutan-2-one 4-phosphate <=> 6,7-Dimethyl-8-(D-ribityl)lumazine. 5-Amino-6-(1-D-ribitylamino)uracil + L-3,4-Dihydroxybutan-2-one 4-phosphate <=> 6,7-Dimethyl-8-(D-ribityl)lumazine + 2 H2O + Orthophosphate (R04457, EC 2.5.1.78). Catalysed by 6,7-dimethyl-8-ribityllumazine synthase: Pogu_0414.
7) 6,7-Dimethyl-8-(D-ribityl)lumazine <=> Riboflavin. 2 6,7-Dimethyl-8-(D-ribityl)lumazine <=> Riboflavin + 5-Amino-6-(1-D-ribitylamino)uracil (R00066, EC 2.5.1.9). Catalysed by riboflavin synthase: Pogu_0041.
8) Riboflavin <=> FMN. Reaction R00549. No gene is listed for this step.
9) FMN <=> FAD. ATP + FMN <=> Diphosphate + FAD (R00161, EC 2.7.7.2). Catalysed by FAD synthetase: Pogu_2528.

Reaction sequence 39 (genes listed for only part of it):
1) L-Aspartate <=> Iminoaspartate. Reaction R00481 or R07410 or R07407. No gene is listed for this step.
2) Iminoaspartate <=> Quinolinate. Quinolinate + 2 H2O + Orthophosphate <=> Iminoaspartate + Glycerone phosphate (R04292, EC 2.5.1.72). Catalysed by quinolinate synthase: Pogu_0570.
3) Quinolinate <=> Nicotinate D-ribonucleotide. Nicotinate D-ribonucleotide + Diphosphate + CO2 <=> Quinolinate + 5-Phospho-alpha-D-ribose 1-diphosphate (R03348, EC 2.4.2.19). Catalysed by nicotinate-nucleotide pyrophosphorylase (carboxylating): Pogu_0569.
4) Nicotinate D-ribonucleotide <=> Deamino-NAD+. ATP + Nicotinate D-ribonucleotide <=> Diphosphate + Deamino-NAD+ (R03005, EC 2.7.7.1). Catalysed by nicotinamide-nucleotide adenylyltransferase: Pogu_0306, Pogu_1997.
5) Deamino-NAD+ <=> NAD+. ATP + Deamino-NAD+ + Ammonia <=> AMP + Diphosphate + NAD+ (R00189, EC 6.3.1.5). Catalysed by NAD+ synthase: Pogu_2092.

Reaction sequence 40 (genes listed for only part of it):
1) L-Glutamate <=> LysW-L-glutamate. Reaction R10929. No gene is listed for this step.
2) LysW-L-glutamate <=> LysW-L-glutamyl 5-phosphate. LysW-L-glutamate + ATP <=> LysW-L-glutamyl 5-phosphate + ADP (R10930, EC 2.7.2.19). Catalysed by [amino group carrier protein]-L-2-aminoadipate/L-glutamate 6-kinase: Pogu_1379.
3) LysW-L-glutamyl 5-phosphate <=> LysW-L-glutamate 5-semialdehyde. LysW-L-glutamyl 5-phosphate + NADPH + H+ <=> LysW-L-glutamate 5-semialdehyde + NADP+ + Orthophosphate (R10931, EC 1.2.1.106). Catalysed by [amino group carrier protein]-6-phospho-L-2-aminoadipate/5-phospho-L-glutamate reductase: Pogu_1380.
4) LysW-L-glutamate 5-semialdehyde <=> LysW-L-ornithine. LysW-L-glutamate 5-semialdehyde + L-Glutamate <=> LysW-L-ornithine + 2-Oxoglutarate (R10932, EC 2.6.1.-). Catalysed by [amino-group carrier protein]-gamma-(L-lysyl/L-ornithyl)-L-glutamate aminotransferase: Pogu_0801.
5) LysW-L-ornithine <=> L-Ornithine. LysW-L-ornithine + H2O <=> L-Ornithine + alpha-Aminoadipate carrier protein LysW (R10933, EC 3.5.1.132). Catalysed by [amino group carrier protein]-lysine/ornithine hydrolase: Pogu_1471.

Reaction sequence 41 (genes listed for only part of it):
1) D-Gluconic acid <=> 2-Dehydro-3-deoxy-D-gluconate. Reaction R01538. No gene is listed for this step.
2) 2-Dehydro-3-deoxy-D-gluconate <=> 2-Dehydro-3-deoxy-6-phospho-D-gluconate. Reaction R01541. No gene is listed for this step.
3) 2-Dehydro-3-deoxy-6-phospho-D-gluconate <=> D-Glyceraldehyde 3-phosphate + Pyruvate (R05605, EC 4.1.2.55). Catalysed by 2-dehydro-3-deoxy-phosphogluconate/2-dehydro-3-deoxy-6-phosphogalactonate aldolase: Pogu_0825.
4) New starting compound: D-Galactonate <=> 2-Dehydro-3-deoxy-D-galactonate. Reaction R03033. No gene is listed for this step.
5) 2-Dehydro-3-deoxy-D-galactonate <=> 2-Dehydro-3-deoxy-6-phospho-D-galactonate. Reaction R03387. No gene is listed for this step.
6) 2-Dehydro-3-deoxy-6-phospho-D-galactonate <=> D-Glyceraldehyde 3-phosphate. 2-Dehydro-3-deoxy-6-phospho-D-galactonate <=> Pyruvate + D-Glyceraldehyde 3-phosphate (R01064, EC 4.1.2.55). Catalysed by 2-dehydro-3-deoxy-phosphogluconate/2-dehydro-3-deoxy-6-phosphogalactonate aldolase: Pogu_0825.
7) D-Glyceraldehyde 3-phosphate <=> 3-Phospho-D-glycerate. D-Glyceraldehyde 3-phosphate + NADP+ + H2O <=> 3-Phospho-D-glycerate + NADPH + H+ (R01058, EC 1.2.1.90). Catalysed by glyceraldehyde-3-phosphate dehydrogenase [NAD(P)+]: Pogu_1837. Alternatively: D-Glyceraldehyde 3-phosphate + NAD+ + H2O <=> 3-Phospho-D-glycerate + NADH + H+ (R10860, EC 1.2.1.90). Catalysed by glyceraldehyde-3-phosphate dehydrogenase [NAD(P)+]: Pogu_1837.

Reaction sequence 42:
1) Sulfate <=> Adenylyl sulfate. ATP + Sulfate <=> Diphosphate + Adenylyl sulfate (R00529, EC 2.7.7.4). Catalysed by sulfate adenylyltransferase: Pogu_0981.
2) Adenylyl sulfate <=> Sulfite. AMP + Sulfite + FAD <=> Adenylyl sulfate + FADH2 (R08553, EC 1.8.99.2). Catalysed by adenylylsulfate reductase, subunit A: Pogu_1003; adenylylsulfate reductase, subunit B: Pogu_1004.
3) Sulfite <=> Protein-trisulfide. Protein-trisulfide + NAD+ + 3 H2O <=> Protein dithiol + Sulfite + NADH + H+ (R00861, EC 1.8.1.22). Catalysed by dissimilatory sulfite reductase alpha subunit: Pogu_0993, Pogu_1015, Pogu_1026; dissimilatory sulfite reductase beta subunit: Pogu_0994, Pogu_1014, Pogu_1027.
4) Protein-trisulfide <=> Hydrogen sulfide. Hydrogen sulfide + Protein dithiol + 2 p-Benzoquinone <=> Protein-trisulfide + 2 Hydroquinone (R13227, EC 1.8.5.10). Catalysed by [DsrC]-trisulfide reductase subunit M: Pogu_0992, Pogu_1010; [DsrC]-trisulfide reductase subunit K: Pogu_1019.

Reaction sequence 43 (genes listed for only part of it):
1) Lycopene <=> Dihydroisopentenyldehydrorhodopin. Dimethylallyl diphosphate + Lycopene + H2O <=> Dihydroisopentenyldehydrorhodopin + Diphosphate (R12285, EC 2.5.1.150). Catalysed by lycopene elongase/hydratase (dihydrobisanhydrobacterioruberin-forming): Pogu_1956.
2) Dihydroisopentenyldehydrorhodopin <=> Isopentenyldehydrorhodopin. Dihydroisopentenyldehydrorhodopin + Acceptor <=> Isopentenyldehydrorhodopin + Reduced acceptor (R12708, EC 1.3.99.37). Catalysed by 1-hydroxy-2-isopentenylcarotenoid 3,4-desaturase: Pogu_1958.
3) Isopentenyldehydrorhodopin <=> Dihydrobisanhydrobacterioruberin. Dimethylallyl diphosphate + Isopentenyldehydrorhodopin + H2O <=> Dihydrobisanhydrobacterioruberin + Diphosphate (R12286, EC 2.5.1.150). Catalysed by lycopene elongase/hydratase (dihydrobisanhydrobacterioruberin-forming): Pogu_1956.
4) Dihydrobisanhydrobacterioruberin <=> Bisanhydrobacterioruberin. Dihydrobisanhydrobacterioruberin + Acceptor <=> Bisanhydrobacterioruberin + Reduced acceptor (R12709, EC 1.3.99.37). Catalysed by 1-hydroxy-2-isopentenylcarotenoid 3,4-desaturase: Pogu_1958.
5) Bisanhydrobacterioruberin <=> Monoanhydrobacterioruberin. Reaction R12712. No gene is listed for this step.
6) Monoanhydrobacterioruberin <=> Bacterioruberin. Reaction R12711. No gene is listed for this step.

Reaction sequence 44 (genes listed for only part of it):
1) L-Methionine <=> S-Adenosyl-L-methionine. Orthophosphate + Diphosphate + S-Adenosyl-L-methionine <=> ATP + L-Methionine + H2O (R00177, EC 2.5.1.6). Catalysed by S-adenosylmethionine synthetase: Pogu_2532.
2) S-Adenosyl-L-methionine <=> S-Adenosyl-L-homocysteine. S-Adenosyl-L-methionine + DNA cytosine <=> S-Adenosyl-L-homocysteine + 5-Methylcytosine in DNA (R04858, EC 2.1.1.37). Catalysed by DNA (cytosine-5)-methyltransferase 1: Pogu_0291, Pogu_0508.
3) S-Adenosyl-L-homocysteine <=> L-Homocysteine. S-Adenosyl-L-homocysteine + H2O <=> Adenosine + L-Homocysteine (R00192, EC 3.13.2.1). Catalysed by adenosylhomocysteinase: Pogu_0459.
4) L-Serine + L-Homocysteine <=> L-Cystathionine. Reaction R01290. No gene is listed for this step.

Reaction sequence 45 (genes listed for only part of it):
1) IMP <=> Xanthosine 5'-phosphate. Reaction R01130. No gene is listed for this step.
2) Xanthosine 5'-phosphate <=> GMP. ATP + Xanthosine 5'-phosphate + Ammonia <=> AMP + Diphosphate + GMP (R01230, EC 6.3.5.2). Catalysed by GMP synthase (glutamine-hydrolysing): Pogu_0360. Alternatively: ATP + Xanthosine 5'-phosphate + L-Glutamine + H2O <=> AMP + Diphosphate + GMP + L-Glutamate (R01231, EC 6.3.5.2). Catalysed by GMP synthase (glutamine-hydrolysing): Pogu_0360.
3) GMP <=> GDP. Reaction R00332. No gene is listed for this step.
4) GDP <=> GTP. ATP + GDP <=> ADP + GTP (R00330, EC 2.7.4.6). Catalysed by nucleoside-diphosphate kinase: Pogu_1703.

Reaction sequence 46 (genes listed for only part of it):
1) D-Gluconic acid <=> 2-Dehydro-3-deoxy-D-gluconate. Reaction R01538. No gene is listed for this step.
2) 2-Dehydro-3-deoxy-D-gluconate <=> D-Glyceraldehyde + Pyruvate (R08570, EC 4.1.2.55). Catalysed by 2-dehydro-3-deoxy-phosphogluconate/2-dehydro-3-deoxy-6-phosphogalactonate aldolase: Pogu_0825.
3) New starting compound: D-Galactonate <=> 2-Dehydro-3-deoxy-D-galactonate. Reaction R03033. No gene is listed for this step.
4) 2-Dehydro-3-deoxy-D-galactonate <=> D-Glyceraldehyde + Pyruvate. 2-Dehydro-3-deoxy-D-galactonate <=> Pyruvate + D-Glyceraldehyde (R10616, EC 4.1.2.55). Catalysed by 2-dehydro-3-deoxy-phosphogluconate/2-dehydro-3-deoxy-6-phosphogalactonate aldolase: Pogu_0825.
5) D-Glyceraldehyde <=> D-Glycerate. D-Glyceraldehyde + H2O + Oxidized ferredoxin <=> D-Glycerate + H+ + Reduced ferredoxin (R08571, EC 1.2.7.5). Catalysed by aldehyde:ferredoxin oxidoreductase: Pogu_0032, Pogu_0250, Pogu_1085, Pogu_2583.

Reaction sequence 47 (genes listed for only part of it):
1) L-Arginine <=> Agmatine. Reaction R00566. No gene is listed for this step.
2) Agmatine <=> Putrescine. Agmatine + H2O <=> Putrescine + Urea (R01157, EC 3.5.3.11). Catalysed by agmatinase: Pogu_0307.
3) New starting compound: S-Adenosyl-L-methionine <=> S-Adenosylmethioninamine. S-Adenosyl-L-methionine + H+ <=> S-Adenosylmethioninamine + CO2 (R00178, EC 4.1.1.50). Catalysed by S-adenosylmethionine decarboxylase: Pogu_1596, Pogu_1736.
4) S-Adenosylmethioninamine + Putrescine <=> Spermidine. S-Adenosylmethioninamine + Putrescine <=> 5'-Methylthioadenosine + Spermidine (R01920, EC 2.5.1.16). Catalysed by spermidine synthase: Pogu_2171.

Reaction sequence 48 (genes listed for only part of it):
1) Tetrahydrofolate <=> 5,10-Methylenetetrahydrofolate. Reaction R00945 (Pogu_2442), as in step 1 of reaction sequence 34.
2) 5,10-Methylenetetrahydrofolate <=> 5,10-Methenyltetrahydrofolate. 5,10-Methylenetetrahydrofolate + NADP+ <=> 5,10-Methenyltetrahydrofolate + NADPH (R01220, EC 1.5.1.5). Catalysed by methylenetetrahydrofolate dehydrogenase (NADP+) / methenyltetrahydrofolate cyclohydrolase: Pogu_2696.
3) 5,10-Methenyltetrahydrofolate <=> 10-Formyltetrahydrofolate. 5,10-Methenyltetrahydrofolate + H2O <=> 10-Formyltetrahydrofolate + H+ (R01655, EC 3.5.4.9). Catalysed by methylenetetrahydrofolate dehydrogenase (NADP+) / methenyltetrahydrofolate cyclohydrolase: Pogu_2696.
4) 10-Formyltetrahydrofolate <=> Tetrahydrofolate. Reaction R00943. No gene is listed for this step.

Reaction sequence 49 (genes listed for only part of it):
1) L-Histidine <=> Urocanate. L-Histidine <=> Urocanate + Ammonia (R01168, EC 4.3.1.3). Catalysed by histidine ammonia-lyase: Pogu_0724.
2) Urocanate <=> 4-Imidazolone-5-propanoate. 4-Imidazolone-5-propanoate <=> Urocanate + H2O (R02914, EC 4.2.1.49). Catalysed by urocanate hydratase: Pogu_0722.
3) 4-Imidazolone-5-propanoate <=> N-Formimino-L-glutamate. 4-Imidazolone-5-propanoate + H2O <=> N-Formimino-L-glutamate (R02288, EC 3.5.2.7). Catalysed by imidazolonepropionase: Pogu_0723.
4) N-Formimino-L-glutamate <=> N-Formyl-L-glutamate. Reaction R02286. No gene is listed for this step.
5) N-Formyl-L-glutamate <=> L-Glutamate. Reaction R00525. No gene is listed for this step.

Reaction sequence 50 (genes listed for only part of it):
1) D-Fructose 6-phosphate + D-Glyceraldehyde 3-phosphate <=> D-Erythrose 4-phosphate + D-Xylulose 5-phosphate (R01067, EC 2.2.1.1). Catalysed by transketolase: Pogu_2777, Pogu_2778.
2) D-Erythrose 4-phosphate + D-Fructose 6-phosphate <=> Sedoheptulose 7-phosphate + D-Glyceraldehyde 3-phosphate. Reaction R08575. No gene is listed for this step.
3) Sedoheptulose 7-phosphate + D-Glyceraldehyde 3-phosphate <=> D-Ribose 5-phosphate + D-Xylulose 5-phosphate (R01641, EC 2.2.1.1). Catalysed by transketolase: Pogu_2777, Pogu_2778.
4) D-Xylulose 5-phosphate <=> D-Ribulose 5-phosphate. Reaction R01529. No gene is listed for this step.
5) D-Ribulose 5-phosphate <=> D-Ribose 5-phosphate. Reaction R01056 (Pogu_2292), as in step 3 of reaction sequence 20.

Reaction sequence 51 (genes listed for only part of it):
1) Pyruvate <=> (R)-2-Methylmalate. Reaction R07399. No gene is listed for this step.
2) (R)-2-Methylmalate <=> 2-Methylmaleate. (R)-2-Methylmalate <=> 2-Methylmaleate + H2O (R03896, EC 4.2.1.35). Catalysed by 3-isopropylmalate/(R)-2-methylmalate dehydratase large subunit: Pogu_0067; 3-isopropylmalate/(R)-2-methylmalate dehydratase small subunit: Pogu_0062.
3) 2-Methylmaleate <=> D-erythro-3-Methylmalate. 2-Methylmaleate + H2O <=> D-erythro-3-Methylmalate (R03898, EC 4.2.1.35). Catalysed by 3-isopropylmalate/(R)-2-methylmalate dehydratase large subunit: Pogu_0067; 3-isopropylmalate/(R)-2-methylmalate dehydratase small subunit: Pogu_0062.
4) D-erythro-3-Methylmalate <=> 2-Oxobutanoate. 2-Oxobutanoate + CO2 + NADH + H+ <=> D-erythro-3-Methylmalate + NAD+ (R00994, EC 1.1.1.85). Catalysed by 3-isopropylmalate dehydrogenase: Pogu_0060.

Reaction sequence 52 (genes listed for only part of it):
1) Chorismate <=> 3-[(1-Carboxyvinyl)oxy]benzoate. Reaction R10666. No gene is listed for this step.
2) 3-[(1-Carboxyvinyl)oxy]benzoate <=> 6-Amino-6-deoxyfutalosine. S-Adenosyl-L-methionine + 3-[(1-Carboxyvinyl)oxy]benzoate + H2O <=> 6-Amino-6-deoxyfutalosine + L-Methionine + HCO3- (R10667, EC 2.5.1.120). Catalysed by aminodeoxyfutalosine synthase: Pogu_2263.
3) 6-Amino-6-deoxyfutalosine <=> Dehypoxanthine futalosine. Reaction R10668. No gene is listed for this step.
4) Dehypoxanthine futalosine <=> Cyclic dehypoxanthine futalosine. Dehypoxanthine futalosine + S-Adenosyl-L-methionine <=> Cyclic dehypoxanthine futalosine + 5'-Deoxyadenosine + L-Methionine (R08588, EC 1.21.98.1). Catalysed by cyclic dehypoxanthinyl futalosine synthase: Pogu_2259.
5) Cyclic dehypoxanthine futalosine <=> 1,4-Dihydroxy-6-naphthoate. Cyclic dehypoxanthine futalosine <=> 1,4-Dihydroxy-6-naphthoate + Glycerone (R08589, EC 4.1.99.29). Catalysed by 5,8-dihydroxy-2-naphthoate synthase: Pogu_1898.

Reaction sequence 53 (genes listed for only part of it):
1) 5-(2-Hydroxyethyl)-4-methylthiazole <=> 4-Methyl-5-(2-phosphooxyethyl)thiazole. Reaction R04448. No gene is listed for this step.
2) New starting compound: 4-Amino-5-hydroxymethyl-2-methylpyrimidine <=> 4-Amino-2-methyl-5-(phosphooxymethyl)pyrimidine. ATP + 4-Amino-5-hydroxymethyl-2-methylpyrimidine <=> ADP + 4-Amino-2-methyl-5-(phosphooxymethyl)pyrimidine (R03471, EC 2.7.1.49). Catalysed by hydroxymethylpyrimidine kinase / phosphomethylpyrimidine kinase / thiamine-phosphate diphosphorylase: Pogu_1494.
3) 4-Amino-2-methyl-5-(phosphooxymethyl)pyrimidine <=> 4-Amino-5-hydroxymethyl-2-methylpyrimidine diphosphate. Reaction R04509 (Pogu_1494), as in step 4 of reaction sequence 15.
4) 4-Amino-5-hydroxymethyl-2-methylpyrimidine diphosphate + 4-Methyl-5-(2-phosphooxyethyl)thiazole <=> Thiamin monophosphate. 4-Amino-5-hydroxymethyl-2-methylpyrimidine diphosphate + 4-Methyl-5-(2-phosphooxyethyl)thiazole <=> Diphosphate + Thiamin monophosphate (R03223, EC 2.5.1.3). Catalysed by hydroxymethylpyrimidine kinase / phosphomethylpyrimidine kinase / thiamine-phosphate diphosphorylase: Pogu_1494.

Reaction sequence 54 (genes listed for only part of it):
1) 3-Phospho-D-glycerate <=> 3-Phosphonooxypyruvate. 3-Phospho-D-glycerate + NAD+ <=> 3-Phosphonooxypyruvate + NADH + H+ (R01513, EC 1.1.1.95). Catalysed by D-3-phosphoglycerate dehydrogenase / 2-oxoglutarate reductase: Pogu_0396.
2) 3-Phosphonooxypyruvate <=> O-Phospho-L-serine. Reaction R04173. No gene is listed for this step.
3) O-Phospho-L-serine <=> L-Serine. O-Phospho-L-serine + H2O <=> L-Serine + Orthophosphate (R00582, EC 3.1.3.3). Catalysed by phosphoserine phosphatase: Pogu_0044.

Reaction sequence 55 (genes listed for only part of it):
1) Siroheme <=> 12,18-Didecarboxysiroheme. Reaction R12000. No gene is listed for this step.
2) 12,18-Didecarboxysiroheme <=> Fe-coproporphyrin III (R12001). Catalysed by Fe-coproporphyrin III synthase: Pogu_2619.
3) Fe-coproporphyrin III <=> Heme. Fe-coproporphyrin III + 2 S-Adenosyl-L-methionine <=> Heme + 2 CO2 + 2 5'-Deoxyadenosine + 2 L-Methionine (R12002, EC 1.3.98.6). Catalysed by AdoMet-dependent heme synthase: Pogu_2607.

Further reactions:
Acetoacetyl-[acp] <=> (3R)-3-Hydroxybutanoyl-[acyl-carrier protein]. (3R)-3-Hydroxybutanoyl-[acyl-carrier protein] + NADP+ <=> Acetoacetyl-[acp] + NADPH + H+ (R04533, EC 1.1.1.100). Catalysed by 3-oxoacyl-[acyl-carrier protein] reductase: Pogu_0108, Pogu_2443, Pogu_2667.
3-Oxohexanoyl-[acp] <=> (3R)-3-Hydroxyhexanoyl-[acyl-carrier protein]. (3R)-3-Hydroxyhexanoyl-[acyl-carrier protein] + NADP+ <=> 3-Oxohexanoyl-[acp] + NADPH + H+ (R04953, EC 1.1.1.100). Catalysed by 3-oxoacyl-[acyl-carrier protein] reductase: Pogu_0108, Pogu_2443, Pogu_2667.
3-Oxooctanoyl-[acp] <=> (3R)-3-Hydroxyoctanoyl-[acyl-carrier protein]. (3R)-3-Hydroxyoctanoyl-[acyl-carrier protein] + NADP+ <=> 3-Oxooctanoyl-[acp] + NADPH + H+ (R04536, EC 1.1.1.100). Catalysed by 3-oxoacyl-[acyl-carrier protein] reductase: Pogu_0108, Pogu_2443, Pogu_2667.
3-Oxodecanoyl-[acp] <=> (3R)-3-Hydroxydecanoyl-[acyl-carrier protein]. (3R)-3-Hydroxydecanoyl-[acyl-carrier protein] + NADP+ <=> 3-Oxodecanoyl-[acp] + NADPH (R04534, EC 1.1.1.100). Catalysed by 3-oxoacyl-[acyl-carrier protein] reductase: Pogu_0108, Pogu_2443, Pogu_2667.
3-Oxododecanoyl-[acp] <=> (3R)-3-Hydroxydodecanoyl-[acyl-carrier protein]. (3R)-3-Hydroxydodecanoyl-[acyl-carrier protein] + NADP+ <=> 3-Oxododecanoyl-[acp] + NADPH + H+ (R04964, EC 1.1.1.100). Catalysed by 3-oxoacyl-[acyl-carrier protein] reductase: Pogu_0108, Pogu_2443, Pogu_2667.
3-Oxotetradecanoyl-[acp] <=> (3R)-3-Hydroxytetradecanoyl-[acyl-carrier protein]. (3R)-3-Hydroxytetradecanoyl-[acyl-carrier protein] + NADP+ <=> 3-Oxotetradecanoyl-[acp] + NADPH + H+ (R04566, EC 1.1.1.100). Catalysed by 3-oxoacyl-[acyl-carrier protein] reductase: Pogu_0108, Pogu_2443, Pogu_2667.
3-Oxohexadecanoyl-[acp] <=> (3R)-3-Hydroxypalmitoyl-[acyl-carrier protein]. (3R)-3-Hydroxypalmitoyl-[acyl-carrier protein] + NADP+ <=> 3-Oxohexadecanoyl-[acp] + NADPH + H+ (R04543, EC 1.1.1.100). Catalysed by 3-oxoacyl-[acyl-carrier protein] reductase: Pogu_0108, Pogu_2443, Pogu_2667.
3-Hydroxypropionyl-CoA <=> Propenoyl-CoA. 3-Hydroxypropionyl-CoA <=> Propenoyl-CoA + H2O (R03045, EC 4.2.1.17). Catalysed by enoyl-CoA hydratase: Pogu_1350.
Propenoyl-CoA <=> Propanoyl-CoA. Propanoyl-CoA + NADP+ <=> Propenoyl-CoA + NADPH + H+ (R00919, EC 1.3.1.84). Catalysed by acryloyl-coenzyme A reductase: Pogu_2773.
Catechol <=> 2-Hydroxymuconate semialdehyde. Catechol + Oxygen <=> 2-Hydroxymuconate semialdehyde (R00816, EC 1.13.11.2). Catalysed by catechol 2,3-dioxygenase: Pogu_1840.
4-Methylcatechol <=> 2-Hydroxy-5-methyl-cis,cis-muconic semialdehyde. 4-Methylcatechol + Oxygen <=> 2-Hydroxy-5-methyl-cis,cis-muconic semialdehyde (R05295, EC 1.13.11.2). Catalysed by catechol 2,3-dioxygenase: Pogu_1840.
3-Oxo-OPC8-CoA <=> OPC6-CoA. OPC6-CoA + Acetyl-CoA <=> CoA + 3-Oxo-OPC8-CoA (R07891, EC 2.3.1.16). Catalysed by acetyl-CoA acyltransferase: Pogu_1207, Pogu_2674.
3-Oxo-OPC6-CoA <=> OPC4-CoA. OPC4-CoA + Acetyl-CoA <=> CoA + 3-Oxo-OPC6-CoA (R07895, EC 2.3.1.16). Catalysed by acetyl-CoA acyltransferase: Pogu_1207, Pogu_2674.
3-Oxo-OPC4-CoA <=> (+)-7-Isojasmonic acid CoA. (+)-7-Isojasmonic acid CoA + Acetyl-CoA <=> CoA + 3-Oxo-OPC4-CoA (R07899, EC 2.3.1.16). Catalysed by acetyl-CoA acyltransferase: Pogu_1207, Pogu_2674.
Dolichyl phosphate <=> N-Acetyl-D-glucosaminyldiphosphodolichol. UDP-N-acetyl-alpha-D-glucosamine + Dolichyl phosphate <=> UMP + N-Acetyl-D-glucosaminyldiphosphodolichol (R05969, EC 2.7.8.15). Catalysed by UDP-N-acetylglucosamine--dolichyl-phosphate N-acetylglucosaminephosphotransferase: Pogu_0153.
Pyruvate <=> Phosphoenolpyruvate. ATP + Pyruvate + Orthophosphate <=> AMP + Phosphoenolpyruvate + Diphosphate (R00206, EC 2.7.9.1). Catalysed by pyruvate, orthophosphate dikinase: Pogu_1307.
2-Oxoglutarate <=> L-Glutamate. L-Glutamate + NADP+ + H2O <=> 2-Oxoglutarate + Ammonia + NADPH + H+ (R00248, EC 1.4.1.13). Catalysed by glutamate synthase (NADPH) small chain: Pogu_0849.
D-Fructose 1,6-bisphosphate <=> D-Fructose 6-phosphate. D-Fructose 1,6-bisphosphate + H2O <=> D-Fructose 6-phosphate + Orthophosphate (R00762, EC 3.1.3.11). Catalysed by fructose 1,6-bisphosphate aldolase/phosphatase: Pogu_2343.
6-(Hydroxymethyl)-7,8-dihydropterin <=> 6-Hydroxymethyl-7,8-dihydropterin diphosphate. ATP + 6-(Hydroxymethyl)-7,8-dihydropterin <=> AMP + 6-Hydroxymethyl-7,8-dihydropterin diphosphate (R03503, EC 2.7.6.3). Catalysed by 2-amino-4-hydroxy-6-hydroxymethyldihydropteridine diphosphokinase: Pogu_0672.
6-(Hydroxymethyl)-7,8-dihydropterin <=> Dihydropteroate. 6-(Hydroxymethyl)-7,8-dihydropterin + 4-Aminobenzoate <=> Dihydropteroate + H2O (R03066, EC 2.5.1.15). Catalysed by dihydropteroate synthase: Pogu_0902.
6-Hydroxymethyl-7,8-dihydropterin diphosphate <=> Dihydropteroate. 6-Hydroxymethyl-7,8-dihydropterin diphosphate + 4-Aminobenzoate <=> Diphosphate + Dihydropteroate (R03067, EC 2.5.1.15). Catalysed by dihydropteroate synthase: Pogu_0902.
5'-Methylthioadenosine <=> S-Methyl-5-thio-D-ribose 1-phosphate. 5'-Methylthioadenosine + Orthophosphate <=> Adenine + S-Methyl-5-thio-D-ribose 1-phosphate (R01402, EC 2.4.2.28). Catalysed by 5'-methylthioadenosine phosphorylase: Pogu_0380, Pogu_1746.
S-Methyl-5-thio-D-ribose 1-phosphate <=> S-Methyl-5-thio-D-ribulose 1-phosphate (R04420, EC 5.3.1.23). Catalysed by methylthioribose-1-phosphate isomerase: Pogu_2484.
Geranylgeranyl diphosphate <=> Prephytoene diphosphate. 2 Geranylgeranyl diphosphate <=> Diphosphate + Prephytoene diphosphate (R02065, EC 2.5.1.32). Catalysed by 15-cis-phytoene synthase: Pogu_1957.
Prephytoene diphosphate <=> 15-cis-Phytoene. Prephytoene diphosphate <=> Diphosphate + 15-cis-Phytoene (R04218, EC 2.5.1.32). Catalysed by 15-cis-phytoene synthase: Pogu_1957.
L-2-Aminoadipate <=> 2-Oxoadipate. L-2-Aminoadipate + 2-Oxoglutarate <=> 2-Oxoadipate + L-Glutamate (R01939, EC 2.6.1.39). Catalysed by 2-aminoadipate transaminase: Pogu_0682, Pogu_2337.
alpha-D-Glucose 6-phosphate <=> beta-D-Glucose 6-phosphate (R02739, EC 5.3.1.9). Catalysed by glucose/mannose-6-phosphate isomerase: Pogu_2757.
L-Glutamate <=> L-Glutamyl-tRNA(Glu). tRNA(Glu) + L-Glutamate + ATP <=> L-Glutamyl-tRNA(Glu) + Diphosphate + AMP (R05578, EC 6.1.1.17). Catalysed by glutamyl-tRNA synthetase: Pogu_0876.
2-Phosphoglycolate <=> Glycolate. 2-Phosphoglycolate + H2O <=> Glycolate + Orthophosphate (R01334, EC 3.1.3.18). Catalysed by phosphoglycolate phosphatase: Pogu_1791; phosphoglycolate phosphatase: Pogu_0157.
Glycolate + Oxygen <=> Glyoxylate + Hydrogen peroxide (R00475, EC 1.1.3.15). Catalysed by glycolate dehydrogenase FAD-linked subunit: Pogu_0035, Pogu_1858; glycolate dehydrogenase FAD-binding subunit: Pogu_1857; glycolate dehydrogenase iron-sulfur subunit: Pogu_1856.

Name of this pathway: Metabolic pathways - Pyrobaculum oguniense
KEGG pathway pog01100
